A KEGG organism pathway
Organism: Rahnella aceris ZF458 (Prokaryotes > Bacteria > Enterobacteria > Rahnella)
The steps and any description are KEGG's general ones. This genome's genes are matched to them by orthology.

Reaction sequence 1
(1) Pyruvate => (S)-2-Acetolactate. (S)-2-Acetolactate + CO2 <=> 2 Pyruvate (R00226, EC 2.2.1.6). Catalysed by acetolactate synthase I/II/III large subunit: ilvI (JHW33_12915), alsS (JHW33_13510), JHW33_15760; acetolactate synthase I/III small subunit: ilvN (JHW33_12910); acetolactate synthase II small subunit: ilvM (JHW33_15755).
(2) (S)-2-Acetolactate <=> 3-Hydroxy-3-methyl-2-oxobutanoic acid (R05071, EC 1.1.1.86). Catalysed by ketol-acid reductoisomerase: ilvC (JHW33_15730).
(3) 3-Hydroxy-3-methyl-2-oxobutanoic acid => (R)-2,3-Dihydroxy-3-methylbutanoate. (R)-2,3-Dihydroxy-3-methylbutanoate + NADP+ <=> 3-Hydroxy-3-methyl-2-oxobutanoic acid + NADPH + H+ (R04440, EC 1.1.1.86). Catalysed by ketol-acid reductoisomerase: ilvC.
- Alternative to steps 2-3: (S)-2-Acetolactate => (R)-2,3-Dihydroxy-3-methylbutanoate. (R)-2,3-Dihydroxy-3-methylbutanoate + NADP+ <=> (S)-2-Acetolactate + NADPH + H+ (R04439, EC 1.1.1.86). Catalysed by ketol-acid reductoisomerase: ilvC.
(4) (R)-2,3-Dihydroxy-3-methylbutanoate => 3-Methyl-2-oxobutanoic acid. (R)-2,3-Dihydroxy-3-methylbutanoate <=> 3-Methyl-2-oxobutanoic acid + H2O (R04441, EC 4.2.1.9). Catalysed by dihydroxy-acid dehydratase: ilvD (JHW33_15745).
(5) 3-Methyl-2-oxobutanoic acid <=> L-Valine. L-Valine + 2-Oxoglutarate <=> 3-Methyl-2-oxobutanoic acid + L-Glutamate (R01214, EC 2.6.1.42). Catalysed by branched-chain amino acid aminotransferase: JHW33_15750.
(6) New starting compound: 2-Oxobutanoate => (S)-2-Aceto-2-hydroxybutanoate. Pyruvate + 2-Oxobutanoate <=> (S)-2-Aceto-2-hydroxybutanoate + CO2 (R08648, EC 2.2.1.6). Catalysed by acetolactate synthase I/II/III large subunit: ilvI, alsS, JHW33_15760; acetolactate synthase I/III small subunit: ilvN; acetolactate synthase II small subunit: ilvM.
(7) (S)-2-Aceto-2-hydroxybutanoate <=> (R)-3-Hydroxy-3-methyl-2-oxopentanoate (R05069, EC 1.1.1.86). Catalysed by ketol-acid reductoisomerase: ilvC.
(8) (R)-3-Hydroxy-3-methyl-2-oxopentanoate => (R)-2,3-Dihydroxy-3-methylpentanoate. (R)-2,3-Dihydroxy-3-methylpentanoate + NADP+ <=> (R)-3-Hydroxy-3-methyl-2-oxopentanoate + NADPH + H+ (R05068, EC 1.1.1.86). Catalysed by ketol-acid reductoisomerase: ilvC.
(9) (R)-2,3-Dihydroxy-3-methylpentanoate => (S)-3-Methyl-2-oxopentanoic acid. (R)-2,3-Dihydroxy-3-methylpentanoate <=> (S)-3-Methyl-2-oxopentanoic acid + H2O (R05070, EC 4.2.1.9). Catalysed by dihydroxy-acid dehydratase: ilvD.
(10) (S)-3-Methyl-2-oxopentanoic acid <=> L-Isoleucine. L-Isoleucine + 2-Oxoglutarate <=> (S)-3-Methyl-2-oxopentanoic acid + L-Glutamate (R02199, EC 2.6.1.42). Catalysed by branched-chain amino acid aminotransferase: JHW33_15750.

Reaction sequence 2
(1) Oxaloacetate + Acetyl-CoA => Citrate. Citrate + CoA <=> Acetyl-CoA + H2O + Oxaloacetate (R00351, EC 2.3.3.1). Catalysed by citrate synthase: JHW33_09960.
(2) Citrate => Isocitrate. Citrate <=> cis-Aconitate + H2O (R01325, EC 4.2.1.3). Catalysed by aconitate hydratase: acnA (JHW33_04170); aconitate hydratase 2 / 2-methylisocitrate dehydratase: acnB (JHW33_12660). Then: Isocitrate <=> cis-Aconitate + H2O (R01900, EC 4.2.1.3). Catalysed by aconitate hydratase: acnA; aconitate hydratase 2 / 2-methylisocitrate dehydratase: acnB. Alternatively: Citrate <=> Isocitrate (R01324, EC 4.2.1.3). Catalysed by aconitate hydratase: acnA; aconitate hydratase 2 / 2-methylisocitrate dehydratase: acnB.
(3) Isocitrate => 2-Oxoglutarate. Isocitrate + NADP+ <=> Oxalosuccinate + NADPH + H+ (R01899, EC 1.1.1.42). Catalysed by isocitrate dehydrogenase: icd (JHW33_08805). Then: Oxalosuccinate <=> 2-Oxoglutarate + CO2 (R00268, EC 1.1.1.42). Catalysed by isocitrate dehydrogenase: icd. Alternatively: Isocitrate + NADP+ <=> 2-Oxoglutarate + CO2 + NADPH + H+ (R00267, EC 1.1.1.42). Catalysed by isocitrate dehydrogenase: icd.

Reaction sequence 3
(1) L-Glutamate => N-Acetyl-L-glutamate. Acetyl-CoA + L-Glutamate <=> CoA + N-Acetyl-L-glutamate (R00259, EC 2.3.1.1). Catalysed by amino-acid N-acetyltransferase: argA (JHW33_20870).
(2) N-Acetyl-L-glutamate => N-Acetyl-L-glutamate 5-phosphate. ATP + N-Acetyl-L-glutamate <=> ADP + N-Acetyl-L-glutamate 5-phosphate (R02649, EC 2.7.2.8). Catalysed by acetylglutamate kinase: argB (JHW33_15900).
(3) N-Acetyl-L-glutamate 5-phosphate => N-Acetyl-L-glutamate 5-semialdehyde. N-Acetyl-L-glutamate 5-semialdehyde + Orthophosphate + NADP+ <=> N-Acetyl-L-glutamate 5-phosphate + NADPH + H+ (R03443, EC 1.2.1.38). Catalysed by N-acetyl-gamma-glutamyl-phosphate reductase: argC (JHW33_15905).
(4) N-Acetyl-L-glutamate 5-semialdehyde => N-Acetylornithine. N-Acetylornithine + 2-Oxoglutarate <=> N-Acetyl-L-glutamate 5-semialdehyde + L-Glutamate (R02283, EC 2.6.1.11). Catalysed by acetylornithine/N-succinyldiaminopimelate aminotransferase: JHW33_18030.
(5) N-Acetylornithine => L-Ornithine. N-Acetylornithine + H2O <=> Acetate + L-Ornithine (R00669, EC 3.5.1.16). Catalysed by acetylornithine deacetylase: argE (JHW33_15910).

Reaction sequence 4
(1) 3-Methyl-2-oxobutanoic acid + Acetyl-CoA => alpha-Isopropylmalate. alpha-Isopropylmalate + CoA <=> Acetyl-CoA + 3-Methyl-2-oxobutanoic acid + H2O (R01213, EC 2.3.3.13). Catalysed by 2-isopropylmalate synthase: leuA (JHW33_09235), leuA (JHW33_12935).
(2) alpha-Isopropylmalate => (2R,3S)-3-Isopropylmalate. alpha-Isopropylmalate <=> 2-Isopropylmaleate + H2O (R03968, EC 4.2.1.33). Catalysed by 3-isopropylmalate/(R)-2-methylmalate dehydratase large subunit: leuC (JHW33_01385), leuC (JHW33_12945); 3-isopropylmalate/(R)-2-methylmalate dehydratase small subunit: leuD (JHW33_01380), leuD (JHW33_12950). Then: (2R,3S)-3-Isopropylmalate <=> 2-Isopropylmaleate + H2O (R04001, EC 4.2.1.33). Catalysed by 3-isopropylmalate/(R)-2-methylmalate dehydratase large subunit: leuC; 3-isopropylmalate/(R)-2-methylmalate dehydratase small subunit: leuD.
(3) (2R,3S)-3-Isopropylmalate => 4-Methyl-2-oxopentanoate. (2R,3S)-3-Isopropylmalate + NAD+ <=> (2S)-2-Isopropyl-3-oxosuccinate + NADH + H+ (R04426, EC 1.1.1.85). Catalysed by 3-isopropylmalate dehydrogenase: leuB (JHW33_12940). Then: 4-Methyl-2-oxopentanoate + CO2 <=> (2S)-2-Isopropyl-3-oxosuccinate (R01652). Non-enzymatic.

Reaction sequence 5
(1) Pyruvate + Thiamin diphosphate => 2-(alpha-Hydroxyethyl)thiamine diphosphate. Pyruvate + Thiamin diphosphate <=> 2-(alpha-Hydroxyethyl)thiamine diphosphate + CO2 (R00014, EC 1.2.4.1, 2.2.1.6). Catalysed by pyruvate dehydrogenase E1 component: aceE (JHW33_12730); acetolactate synthase I/II/III large subunit: ilvI, alsS, JHW33_15760; acetolactate synthase I/III small subunit: ilvN; acetolactate synthase II small subunit: ilvM.
(2) 2-(alpha-Hydroxyethyl)thiamine diphosphate + Enzyme N6-(lipoyl)lysine <=> [Dihydrolipoyllysine-residue acetyltransferase] S-acetyldihydrolipoyllysine + Thiamin diphosphate (R03270, EC 1.2.4.1). Catalysed by pyruvate dehydrogenase E1 component: aceE.
(3) [Dihydrolipoyllysine-residue acetyltransferase] S-acetyldihydrolipoyllysine => Acetyl-CoA + Enzyme N6-(dihydrolipoyl)lysine. Acetyl-CoA + Enzyme N6-(dihydrolipoyl)lysine <=> CoA + [Dihydrolipoyllysine-residue acetyltransferase] S-acetyldihydrolipoyllysine (R02569, EC 2.3.1.12). Catalysed by pyruvate dehydrogenase E2 component (dihydrolipoyllysine-residue acetyltransferase): aceF (JHW33_12725).
- Alternative to steps 1-3: Pyruvate => Acetyl-CoA. Pyruvate + CoA + NAD+ <=> Acetyl-CoA + CO2 + NADH + H+ (R00209, EC 1.2.1.104). Catalysed by pyruvate dehydrogenase E1 component: aceE; dihydrolipoyl dehydrogenase: lpdA (JHW33_12720); pyruvate dehydrogenase E2 component (dihydrolipoyllysine-residue acetyltransferase): aceF. Alternatively: 2 Reduced ferredoxin + Acetyl-CoA + CO2 + 2 H+ <=> 2 Oxidized ferredoxin + Pyruvate + CoA (R01196, EC 1.2.7.1). Catalysed by pyruvate-ferredoxin/flavodoxin oxidoreductase: nifJ (JHW33_06430), nifJ (JHW33_22755). Alternatively: Pyruvate + CoA + Oxidized flavodoxin <=> Acetyl-CoA + CO2 + Reduced flavodoxin (R10866, EC 1.2.8.1). Catalysed by pyruvate-ferredoxin/flavodoxin oxidoreductase: nifJ.
(4) Enzyme N6-(dihydrolipoyl)lysine => Enzyme N6-(lipoyl)lysine. Enzyme N6-(dihydrolipoyl)lysine + NAD+ <=> Enzyme N6-(lipoyl)lysine + NADH + H+ (R07618, EC 1.8.1.4). Catalysed by dihydrolipoyl dehydrogenase: lpdA.

Reaction sequence 6 (genes listed for only part of it)
(1) L-Aspartate => 4-Phospho-L-aspartate. ATP + L-Aspartate <=> ADP + 4-Phospho-L-aspartate (R00480, EC 2.7.2.4). Catalysed by aspartate kinase: lysC (JHW33_14835).
(2) 4-Phospho-L-aspartate => L-Aspartate 4-semialdehyde. L-Aspartate 4-semialdehyde + Orthophosphate + NADP+ <=> 4-Phospho-L-aspartate + NADPH + H+ (R02291, EC 1.2.1.11). Catalysed by aspartate-semialdehyde dehydrogenase: asd (JHW33_17625).
(3) L-Aspartate 4-semialdehyde => L-2,4-Diaminobutanoate. L-Glutamate + L-Aspartate 4-semialdehyde <=> 2-Oxoglutarate + L-2,4-Diaminobutanoate (R06977, EC 2.6.1.76). Catalysed by diaminobutyrate-2-oxoglutarate transaminase: JHW33_24855.
(4) L-2,4-Diaminobutanoate => N(gamma)-Acetyldiaminobutyrate. Reaction R06978. No gene is listed for this step.
(5) N(gamma)-Acetyldiaminobutyrate => Ectoine. Reaction R06979. No gene is listed for this step.

Reaction sequence 7 (genes listed for only part of it)
(1) Pyruvate => (R)-2-Methylmalate. Reaction R07399. No gene is listed for this step.
(2) (R)-2-Methylmalate => 2-Methylmaleate. (R)-2-Methylmalate <=> 2-Methylmaleate + H2O (R03896, EC 4.2.1.35). Catalysed by 3-isopropylmalate/(R)-2-methylmalate dehydratase large subunit: leuC; 3-isopropylmalate/(R)-2-methylmalate dehydratase small subunit: leuD.
(3) 2-Methylmaleate => D-erythro-3-Methylmalate. 2-Methylmaleate + H2O <=> D-erythro-3-Methylmalate (R03898, EC 4.2.1.35). Catalysed by 3-isopropylmalate/(R)-2-methylmalate dehydratase large subunit: leuC; 3-isopropylmalate/(R)-2-methylmalate dehydratase small subunit: leuD.
(4) D-erythro-3-Methylmalate => 2-Oxobutanoate. 2-Oxobutanoate + CO2 + NADH + H+ <=> D-erythro-3-Methylmalate + NAD+ (R00994, EC 1.1.1.85). Catalysed by 3-isopropylmalate dehydrogenase: leuB.

Further reactions
- 2-Oxoglutarate <=> L-Glutamate. L-Alanine + 2-Oxoglutarate <=> Pyruvate + L-Glutamate (R00258, EC 2.6.1.2). Catalysed by alanine-synthesizing transaminase: JHW33_00805.
- Links 2-Oxoglutarate + L-Phenylalanine and L-Glutamate + Phenylpyruvate. L-Phenylalanine + 2-Oxoglutarate <=> Phenylpyruvate + L-Glutamate (R00694, EC 2.6.1.1). Catalysed by aspartate aminotransferase: JHW33_02515, JHW33_07365; aspartate aminotransferase: JHW33_01885.
- Links 2-Oxoglutarate + L-Tyrosine and L-Glutamate + 3-(4-Hydroxyphenyl)pyruvate. L-Tyrosine + 2-Oxoglutarate <=> 3-(4-Hydroxyphenyl)pyruvate + L-Glutamate (R00734, EC 2.6.1.1). Catalysed by aspartate aminotransferase: JHW33_02515, JHW33_07365; aspartate aminotransferase: JHW33_01885.
- 2-Oxoglutarate => Succinyl-CoA. 2-Oxoglutarate + CoA + NAD+ <=> Succinyl-CoA + CO2 + NADH + H+ (R08549, EC 1.2.1.105). Catalysed by 2-oxoglutarate dehydrogenase E1 component: sucA (JHW33_09935); dihydrolipoyl dehydrogenase: lpdA; 2-oxoglutarate dehydrogenase E2 component (dihydrolipoamide succinyltransferase): odhB (JHW33_09930).
- 2-Oxoadipate => Glutaryl-CoA. 2-Oxoadipate + CoA + NAD+ <=> Glutaryl-CoA + CO2 + NADH + H+ (R01933, EC 1.2.1.-). Catalysed by dihydrolipoyl dehydrogenase: lpdA; 2-oxoglutarate dehydrogenase E2 component (dihydrolipoamide succinyltransferase): odhB.
- (S)-2-Acetolactate => (R)-Acetoin. (S)-2-Acetolactate <=> (R)-Acetoin + CO2 (R02948, EC 4.1.1.5). Catalysed by acetolactate decarboxylase: budA (JHW33_13505).
- 3-Methyl-2-oxobutanoic acid => 2-Methylpropanoyl-CoA. 3-Methyl-2-oxobutanoic acid + CoA + NAD+ <=> 2-Methylpropanoyl-CoA + CO2 + NADH + H+ (R01210, EC 1.2.1.25). Catalysed by dihydrolipoyl dehydrogenase: lpdA.
- 2-Oxobutanoate <=> (S)-2-Aminobutanoate. (S)-2-Aminobutanoate + 2-Oxoglutarate <=> 2-Oxobutanoate + L-Glutamate (R10991, EC 2.6.1.42). Catalysed by branched-chain amino acid aminotransferase: JHW33_15750.
- (S)-3-Methyl-2-oxopentanoic acid => (S)-2-Methylbutanoyl-CoA. (S)-3-Methyl-2-oxopentanoic acid + CoA + NAD+ <=> (S)-2-Methylbutanoyl-CoA + CO2 + NADH + H+ (R03171, EC 1.2.1.25). Catalysed by dihydrolipoyl dehydrogenase: lpdA.
- Oxaloacetate <=> L-Aspartate. L-Aspartate + 2-Oxoglutarate <=> Oxaloacetate + L-Glutamate (R00355, EC 2.6.1.1). Catalysed by aspartate aminotransferase: JHW33_02515, JHW33_07365; aspartate aminotransferase: JHW33_01885.
- alpha-Isopropylmalate => (2R,3S)-3-Isopropylmalate. (2R,3S)-3-Isopropylmalate <=> alpha-Isopropylmalate (R10170, EC 4.2.1.33). Catalysed by 3-isopropylmalate/(R)-2-methylmalate dehydratase large subunit: leuC; 3-isopropylmalate/(R)-2-methylmalate dehydratase small subunit: leuD.
- (2R,3S)-3-Isopropylmalate => 4-Methyl-2-oxopentanoate. (2R,3S)-3-Isopropylmalate + NAD+ <=> 4-Methyl-2-oxopentanoate + CO2 + NADH + H+ (R10052, EC 1.1.1.85). Catalysed by 3-isopropylmalate dehydrogenase: leuB.
- 4-Methyl-2-oxopentanoate <=> L-Leucine. L-Leucine + 2-Oxoglutarate <=> 4-Methyl-2-oxopentanoate + L-Glutamate (R01090, EC 2.6.1.42). Catalysed by branched-chain amino acid aminotransferase: JHW33_15750.
- 4-Methyl-2-oxopentanoate => 3-Methylbutanoyl-CoA. 4-Methyl-2-oxopentanoate + CoA + NAD+ <=> 3-Methylbutanoyl-CoA + CO2 + NADH + H+ (R01651, EC 1.2.1.25). Catalysed by dihydrolipoyl dehydrogenase: lpdA.
- 2-(2'-Methylthio)ethylmalic acid <=> 3-(2'-Methylthio)ethylmalic acid (R08620, EC 4.2.1.170). Catalysed by 3-isopropylmalate/(R)-2-methylmalate dehydratase large subunit: leuC.
- Links 2-Oxo-5-methylthiopentanoic acid and Homomethionine. 2-Oxo-5-methylthiopentanoic acid + L-Amino acid <=> Homomethionine + 2-Oxo acid (R08622, EC 2.6.1.-). Catalysed by branched-chain amino acid aminotransferase: JHW33_15750.
- 2-(3'-Methylthio)propylmalic acid <=> 3-(3'-Methylthio)propylmalic acid (R08624, EC 4.2.1.170). Catalysed by 3-isopropylmalate/(R)-2-methylmalate dehydratase large subunit: leuC.
- Links 2-Oxo-6-methylthiohexanoic acid and Dihomomethionine. 2-Oxo-6-methylthiohexanoic acid + L-Amino acid <=> Dihomomethionine + 2-Oxo acid (R08626, EC 2.6.1.-). Catalysed by branched-chain amino acid aminotransferase: JHW33_15750.
- 2-(4'-Methylthio)butylmalic acid <=> 3-(4'-Methylthio)butylmalic acid (R08628, EC 4.2.1.170). Catalysed by 3-isopropylmalate/(R)-2-methylmalate dehydratase large subunit: leuC.
- 2-(5'-Methylthio)pentylmalic acid <=> 3-(5'-Methylthio)pentylmalic acid (R08634, EC 4.2.1.170). Catalysed by 3-isopropylmalate/(R)-2-methylmalate dehydratase large subunit: leuC.
- 2-(6'-Methylthio)hexylmalic acid <=> 3-(6'-Methylthio)hexylmalic acid (R08641, EC 4.2.1.170). Catalysed by 3-isopropylmalate/(R)-2-methylmalate dehydratase large subunit: leuC.
- 2-(7'-Methylthio)heptylmalic acid <=> 3-(7'-Methylthio)heptylmalic acid (R08645, EC 4.2.1.170). Catalysed by 3-isopropylmalate/(R)-2-methylmalate dehydratase large subunit: leuC.

The pathway described above: 2-Oxocarboxylic acid metabolism - Rahnella aceris ZF458
KEGG pathway race01210
Class: Pathway map

Modules complete in this genome
- Valine/isoleucine biosynthesis, pyruvate => valine / 2-oxobutanoate => isoleucine (M00019)
- Ornithine biosynthesis, glutamate => ornithine (M00028)
- Citrate cycle, first carbon oxidation, oxaloacetate => 2-oxoglutarate (M00010)
- Citrate cycle, second carbon oxidation, 2-oxoglutarate => oxaloacetate (M00011)
- Leucine biosynthesis, 2-oxoisovalerate => 2-oxoisocaproate (M00432)
- Pyruvate oxidation, pyruvate => acetyl-CoA (M00307)
